Shewanella_baltica_S14_bc11_testmultiplegenomes (TheMEMOLab/SalmonMicrobialGenomeAtlas_SMGA): Alanine, aspartate and glutamate metabolism
Organism: Shewanella baltica
21 reactions and 40 genes.
The model file names no subsystems; reactions are grouped by the subsystem or pathway that their identifiers have in BiGG, VMH, KEGG or MetaCyc, so a group may be only a fragment of its pathway.

1. Carbon dioxide ammonia ligase ADP forming carbamate phosphorylating, EC 6.3.4.16, 6.3.4.16-
   2 ATP + H2O + CO2 + Ammonium => 3 H+ + 2 ADP + Phosphate + Carbamoyl phosphate  (cytosol)
   Genes: Shewanella_baltica_S14_bc11__testmultiplegenomes.RAST.CDS.1190

2. L Alanine glyoxylate aminotransferase, EC 2.6.1.44
   L-Alanine + Glyoxylate <=> Pyruvate + Glycine  (cytosol)
   Genes: Shewanella_baltica_S14_bc11__testmultiplegenomes.RAST.CDS.363

3. L Alanine 2 oxoglutarate aminotransferase, EC 2.6.1.2
   2-Oxoglutarate + L-Alanine <=> Pyruvate + L-Glutamate  (cytosol)
   Genes: Shewanella_baltica_S14_bc11__testmultiplegenomes.RAST.CDS.2140

4. L Glutamate NADP plus oxidoreductase transaminating, EC 1.4.1.13
   NADP+ + 2 L-Glutamate <=> H+ + NADPH + 2-Oxoglutarate + L-Glutamine  (cytosol)
   Genes: (Shewanella_baltica_S14_bc11__testmultiplegenomes.RAST.CDS.1384 or Shewanella_baltica_S14_bc11__testmultiplegenomes.RAST.CDS.3329 or Shewanella_baltica_S14_bc11__testmultiplegenomes.RAST.CDS.4407 or Shewanella_baltica_S14_bc11__testmultiplegenomes.RAST.CDS.350 or Shewanella_baltica_S14_bc11__testmultiplegenomes.RAST.CDS.759 or Shewanella_baltica_S14_bc11__testmultiplegenomes.RAST.CDS.4218 or Shewanella_baltica_S14_bc11__testmultiplegenomes.RAST.CDS.297 or Shewanella_baltica_S14_bc11__testmultiplegenomes.RAST.CDS.4317 or Shewanella_baltica_S14_bc11__testmultiplegenomes.RAST.CDS.1025 or Shewanella_baltica_S14_bc11__testmultiplegenomes.RAST.CDS.298 or Shewanella_baltica_S14_bc11__testmultiplegenomes.RAST.CDS.2841) and Shewanella_baltica_S14_bc11__testmultiplegenomes.RAST.CDS.3330

5. L glutamate NAD plus oxidoreductase deaminating, EC 1.4.1.2, 1.4.1.3, 1.4.1.4
   H2O + NAD+ + L-Glutamate <=> H+ + Ammonium + NADH + 2-Oxoglutarate  (cytosol)
   Genes: Shewanella_baltica_S14_bc11__testmultiplegenomes.RAST.CDS.2486

6. L Glutamate NADP plus oxidoreductase deaminating, EC 1.4.1.3, 1.4.1.4
   H2O + NADP+ + L-Glutamate <=> H+ + Ammonium + NADPH + 2-Oxoglutarate  (cytosol)
   Genes: (Shewanella_baltica_S14_bc11__testmultiplegenomes.RAST.CDS.2841 or Shewanella_baltica_S14_bc11__testmultiplegenomes.RAST.CDS.298 or Shewanella_baltica_S14_bc11__testmultiplegenomes.RAST.CDS.1025 or Shewanella_baltica_S14_bc11__testmultiplegenomes.RAST.CDS.297 or Shewanella_baltica_S14_bc11__testmultiplegenomes.RAST.CDS.4317 or Shewanella_baltica_S14_bc11__testmultiplegenomes.RAST.CDS.4218 or Shewanella_baltica_S14_bc11__testmultiplegenomes.RAST.CDS.1384 or Shewanella_baltica_S14_bc11__testmultiplegenomes.RAST.CDS.3329 or Shewanella_baltica_S14_bc11__testmultiplegenomes.RAST.CDS.4407 or Shewanella_baltica_S14_bc11__testmultiplegenomes.RAST.CDS.759 or Shewanella_baltica_S14_bc11__testmultiplegenomes.RAST.CDS.350) or Shewanella_baltica_S14_bc11__testmultiplegenomes.RAST.CDS.3330

7. L Aspartate 2 oxoglutarate aminotransferase, EC 2.6.1.1
   2-Oxoglutarate + L-Aspartate <=> L-Glutamate + Oxaloacetate  (cytosol)
   Genes: Shewanella_baltica_S14_bc11__testmultiplegenomes.RAST.CDS.2163 or (Shewanella_baltica_S14_bc11__testmultiplegenomes.RAST.CDS.2420 or Shewanella_baltica_S14_bc11__testmultiplegenomes.RAST.CDS.314 or Shewanella_baltica_S14_bc11__testmultiplegenomes.RAST.CDS.2319 or Shewanella_baltica_S14_bc11__testmultiplegenomes.RAST.CDS.2163 or Shewanella_baltica_S14_bc11__testmultiplegenomes.RAST.CDS.3579)

8. L Glutamate ammonia ligase ADP forming, EC 6.3.1.2
   ATP + Ammonium + L-Glutamate => H+ + ADP + Phosphate + L-Glutamine  (cytosol)
   Genes: Shewanella_baltica_S14_bc11__testmultiplegenomes.RAST.CDS.4276 or Shewanella_baltica_S14_bc11__testmultiplegenomes.RAST.CDS.2143

9. L Glutamine amidohydrolase, EC 3.5.1.2, 3.5.1.38, 6.3.5.4
   H2O + L-Glutamine => Ammonium + L-Glutamate  (cytosol)
   Genes: Shewanella_baltica_S14_bc11__testmultiplegenomes.RAST.CDS.3203 or Shewanella_baltica_S14_bc11__testmultiplegenomes.RAST.CDS.1017 or Shewanella_baltica_S14_bc11__testmultiplegenomes.RAST.CDS.1016

10. L glutamate 1 carboxy lyase 4 aminobutanoate forming, EC 4.1.1.15
   H+ + L-Glutamate => CO2 + 4-Aminobutanoate  (cytosol)
   Genes: Shewanella_baltica_S14_bc11__testmultiplegenomes.RAST.CDS.2937

11. L glutamine D fructose 6 phosphate isomerase deaminating, EC 2.6.1.16
   L-Glutamine + D-Fructose 6-phosphate <=> L-Glutamate + D-Glucosamine 6-phosphate  (cytosol)
   Genes: Shewanella_baltica_S14_bc11__testmultiplegenomes.RAST.CDS.4612

12. L aspartate L glutamine amido ligase AMP forming, EC 6.3.5.4
   ATP + H2O + L-Glutamine + L-Aspartate => 2 H+ + Diphosphate + AMP + L-Glutamate + L-Asparagine  (cytosol)
   Genes: Shewanella_baltica_S14_bc11__testmultiplegenomes.RAST.CDS.2770

13. L Asparagine amidohydrolase, EC 3.5.1.1, 3.5.1.38
   H2O + L-Asparagine => Ammonium + L-Aspartate  (cytosol)
   Genes: Shewanella_baltica_S14_bc11__testmultiplegenomes.RAST.CDS.2334 or Shewanella_baltica_S14_bc11__testmultiplegenomes.RAST.CDS.3991

14. L Aspartic acid oxygen oxidoreductase deaminating, EC 1.4.3.16, 1.4.3.2
   H2O + O2 + L-Aspartate => Ammonium + Hydrogen peroxide + Oxaloacetate  (cytosol)
   Genes: Shewanella_baltica_S14_bc11__testmultiplegenomes.RAST.CDS.3313

15. L Aspartate ammonia lyase, EC 3.5.1.38, 4.3.1.1
   L-Aspartate <=> Ammonium + Fumarate  (cytosol)
   Genes: Shewanella_baltica_S14_bc11__testmultiplegenomes.RAST.CDS.3992

16. 2 Nomega L argininosuccinate arginine lyase fumarate forming, EC 4.3.2.1
   N(omega)-(L-Arginino)succinate <=> Fumarate + L-Arginine  (cytosol)
   Genes: Shewanella_baltica_S14_bc11__testmultiplegenomes.RAST.CDS.256

17. L Citrulline L aspartate ligase AMP forming, EC 6.3.4.5
   ATP + L-Aspartate + L-Citrulline => 2 H+ + Diphosphate + AMP + N(omega)-(L-Arginino)succinate  (cytosol)
   Genes: Shewanella_baltica_S14_bc11__testmultiplegenomes.RAST.CDS.255

18. L Alanine NAD plus oxidoreductase deaminating, EC 1.4.1.1
   H2O + NAD+ + L-Alanine <=> H+ + Ammonium + Pyruvate + NADH  (cytosol)
   Genes: Shewanella_baltica_S14_bc11__testmultiplegenomes.RAST.CDS.2241

19. S 1 pyrroline 5 carboxylate NADP plus oxidoreductase, EC 1.5.1.12
   2 H2O + NADP+ + 1-Pyrroline-5-carboxylate => H+ + NADPH + L-Glutamate  (cytosol)
   Genes: Shewanella_baltica_S14_bc11__testmultiplegenomes.RAST.CDS.3705

20. Succinate semialdehyde NAD plus oxidoreductase, EC 1.2.1.16, 1.2.1.24
   H2O + NAD+ + Succinic semialdehyde => 2 H+ + NADH + Succinate  (cytosol)
   Genes: Shewanella_baltica_S14_bc11__testmultiplegenomes.RAST.CDS.3584

21. Succinate semialdehyde NADP plus oxidoreductase, EC 1.2.1.16, 1.2.1.79
   H2O + NADP+ + Succinic semialdehyde => 2 H+ + NADPH + Succinate  (cytosol)
   Genes: Shewanella_baltica_S14_bc11__testmultiplegenomes.RAST.CDS.3382 or Shewanella_baltica_S14_bc11__testmultiplegenomes.RAST.CDS.3383